One subsystem of ECslm656_new (zhangrizhao/-17849921-), a genome-scale metabolic model of an organism or community that the file does not name: 11 reactions.
The model file names no subsystems; reactions are grouped by the subsystem or pathway that their identifiers have in BiGG, VMH, KEGG or MetaCyc, so a group may be only a fragment of its pathway.

reaction | equation | compartment | EC | gene rule | PMID
Homoserine O-succinyltransferase | L-Threonine + (S)-Methylmalonyl-CoA → NAD+ + O-Succinyl-L-homoserine | cytosol | 2.3.1.46 | - | -
O-succinylhomoserine lyase (L-cysteine) | L-Alanine [extracellular space] + O-Succinyl-L-homoserine [cytosol] → L-Cystathionine [cytosol] + Fumarate [periplasm] | several | 2.5.1.48 | - | -
Cystathionine b-lyase | L-Cystathionine [cytosol] → L-Homocysteine [cytosol] + Nitrite [extracellular space] + D-Glycerate 2-phosphate [cytosol] | several | 4.4.1.8 | - | -
Homocysteine S-methyltransferase | S-Adenosyl-L-methionine [cytosol] + L-Homocysteine [cytosol] → S-Adenosyl-L-homocysteine [cytosol] + L-methionine-R-sulfoxide [extracellular space] | several | 2.1.1, 2.1.1.10 | - | -
S-adenosylhomocysteine nucleosidase | S-Adenosyl-L-homocysteine [cytosol] → Adenine [extracellular space] + S-Ribosyl-L-homocysteine [cytosol] | several | 3.2.2.9 | - | -
S-ribosylhomocysteine cleavage enzyme | S-Ribosyl-L-homocysteine → (2R,4S)-2-methyl-2,3,3,4-tetrahydroxytetrahydrofuran + L-Homocysteine | cytosol | 4.4.1.21 | - | -
Homocysteine Methyltransferase | L-Homocysteine [cytosol] + S-Methyl-L-methionine [periplasm] → 2 L-methionine-R-sulfoxide [extracellular space] | several | 2.1.1.10 | - | -
Methionine adenosyltransferase | Guanosine [extracellular space] + L-methionine-R-sulfoxide [extracellular space] → S-Adenosyl-L-methionine [cytosol] | several | 2.5.1.6 | - | -
L-amino acid N-acyltransferase | Oxalyl-CoA [cytosol] + L-methionine-R-sulfoxide [extracellular space] ⇌ N-Acetylmethionine [cytosol] + NAD+ [cytosol] | several | - | - | -
Methionine synthase | 10-Formyltetrahydrofolate [cytosol] + L-Homocysteine [cytosol] → L-methionine-R-sulfoxide [extracellular space] + 5,6,7,8-Tetrahydrofolate [cytosol] | several | 2.1.1.13 | - | -
3-hydroxy-2,4-pentadione 5-phosphate thiolase | NAD+ + (2R,4S)-2-methyl-2,3,3,4-tetrahydroxytetrahydrofuran → Oxalyl-CoA + D-Glycerate 2-phosphate | cytosol | - | - | -

Subsystem: Methionine Metabolism